BiGGr 562_13755: Nucleotide Metabolism
Organism: Escherichia coli (genome 562.13755)
9 reactions and 9 genes.
The model file names no subsystems; reactions are grouped by the subsystem or pathway that their identifiers have in BiGG, VMH, KEGG or MetaCyc, so a group may be only a fragment of its pathway.

- cytidine + GTP(4-) => cytidine 5'-monophosphate(2-) + GDP(3-) + hydron in the cytosol. cytidine kinase (GTP), encoded by LKEBDBAN_01412.
- 2'-deoxyuridine + phosphate <=> 2-deoxy-alpha-D-ribose 1-phosphate(2-) + uracil in the cytosol. deoxyuridine phosphorylase, encoded by LKEBDBAN_03830 or LKEBDBAN_03832.
- 2'-deoxyadenosine + phosphate <=> 2-deoxy-alpha-D-ribose 1-phosphate(2-) + adenine in the cytosol. purine-nucleoside phosphorylase (Deoxyadenosine), encoded by LKEBDBAN_03832.
- ATP(4-) + uridine => ADP(3-) + hydron + uridine 5'-monophosphate(2-) in the cytosol. uridine kinase (ATP:Uridine), encoded by LKEBDBAN_01412.
- GTP(4-) + H2O => guanosine 5'-monophosphate(2-) + hydron + diphosphate(3-) in the cytosol. Nucleoside triphosphate pyrophosphorylase (gtp), encoded by LKEBDBAN_03947 or LKEBDBAN_02169.
- ADP-D-ribose(2-) + H2O => adenosine 5'-monophosphate(2-) + 2 hydron + D-ribofuranose 5-phosphate(2-) in the cytosol. ADPribose diphosphatase, encoded by LKEBDBAN_02797 or LKEBDBAN_02455.
- H2O + ITP(4-) => hydron + IMP(2-) + diphosphate(3-) in the cytosol. Nucleoside triphosphate pyrophosphorylase (itp), encoded by LKEBDBAN_02357.
- H2O + XTP(4-) => hydron + diphosphate(3-) + 5'-xanthylate(2-) in the cytosol. Nucleoside triphosphate pyrophosphorylase (xtp), encoded by LKEBDBAN_02357.
- ATP(4-) + pyridoxaminium(1+) => ADP(3-) + hydron + pyridoxamine 5'-phosphate(1-) in the cytosol. pyridoxamine kinase, encoded by LKEBDBAN_01774.